Glycolysis / Gluconeogenesis in Chlamydia pneumoniae J138
Subsystem of 138677.3 (emmamglass/PATHGENN), a genome-scale metabolic model of Chlamydia pneumoniae J138. It holds 18 reactions and 15 genes.
The model file names no subsystems; reactions are grouped by the subsystem or pathway that their identifiers have in BiGG, VMH, KEGG or MetaCyc, so a group may be only a fragment of its pathway.
The model names genes by KEGG entries, such as salx:SALLE_v1c03860. These are probably homologs, not this organism's own genes.

1. Phosphoglucomutase, EC 5.4.2.2, 5.4.2.5
   Glucose-1-phosphate ⇌ D-glucose-6-phosphate  (cytosol)
   Genes: salx:SALLE_v1c03860

2. Glucose-6-Phosphate Isomerase, EC 5.1.3.15, 5.3.1.9
   D-glucose-6-phosphate ⇌ beta-D-Glucose 6-phosphate  (cytosol)
   Genes: cpj:pgi

3. Glucose-6-Phosphate Isomerase, EC 5.3.1.9
   beta-D-Glucose 6-phosphate ⇌ D-fructose-6-phosphate  (cytosol)
   Genes: cpj:pgi

4. DIHYDLIPACETRANS-RXN, EC 2.3.1.12
   Dihydrolipoamide + Acetyl-CoA ⇌ S-Acetyldihydrolipoamide + CoA  (cytosol)
   Genes: cpn:CPn0306

5. 2-(alpha-Hydroxyethyl)thiamine diphosphate:lipoamide, EC 1.2.4.1
   Lipoamide + 2-Hydroxyethyl-ThPP ⇌ TPP + S-Acetyldihydrolipoamide  (cytosol)
   Genes: cpn:CPn0304 or cpn:CPn0305

6. pyruvate dehydrogenase E1 component alpha subunit, EC 1.2.4.1, 2.2.1.6, 4.1.1.1
   Pyruvate + TPP + H+ → 2-Hydroxyethyl-ThPP + CO2  (cytosol)
   Genes: cpn:CPn0304 or cpn:CPn0305

7. RXN-6182, EC 5.3.1.9
   6-O-phosphonato-alpha-D-glucopyranose ⇌ 6-O-phosphonato-beta-D-fructofuranose  (cytosol)
   Genes: cpj:pgi

8. 6-phosphofructokinase, EC 2.7.1.11
   ATP + 6-O-phosphonato-beta-D-fructofuranose ⇌ ADP + H+ + 1,6-di-O-phosphonato-beta-D-fructofuranose  (cytosol)
   Genes: cpn:CPn0208

9. 1,6-Diphosphofructose aldolase, EC 4.1.2.13
   1,6-di-O-phosphonato-beta-D-fructofuranose ⇌ Glycerone-phosphate + Glyceraldehyde3-phosphate  (cytosol)
   Genes: cpn:CPn0281

10. Triosephosphate Isomerase, EC 5.3.1.1
   Glyceraldehyde3-phosphate ⇌ Glycerone-phosphate  (cytosol)
   Genes: cpj:tpiS

11. 3-phosphoglyceraldehyde dehydrogenase, EC 1.2.1.12, 1.2.1.59
   NAD + Phosphate + Glyceraldehyde3-phosphate ⇌ NADH + H+ + 1,3-Bisphospho-D-glycerate  (cytosol)
   Genes: cpn:CPn0624

12. 3-PGK, EC 2.7.2.3
   ATP + 3-Phosphoglycerate ⇌ 1,3-Bisphospho-D-glycerate + ADP  (cytosol)
   Genes: cpn:CPn0679

13. 2-Phospho-D-glycerate 2,3-phosphomutase, EC 5.4.2.1, 5.4.2.11, 5.4.2.12
   3-Phosphoglycerate ⇌ 2-Phospho-D-glycerate  (cytosol)
   Genes: cpj:pgmA

14. 14-3-2-protein, EC 4.2.1.11
   2-Phospho-D-glycerate ⇌ H2O + Phosphoenolpyruvate  (cytosol)
   Genes: cpa:CP_1071

15. ATP:pyruvate 2-O-phosphotransferase, EC 2.7.1.40
   ADP + Phosphoenolpyruvate + H+ ⇌ ATP + Pyruvate  (cytosol)
   Genes: cpj:pyk

16. Gtp:Oxaloacetate Carboxy-Lyase (Adding Gtp;Phosphoenolpyruvate-Forming), EC 4.1.1.32
   Oxaloacetate + GTP ⇌ CO2 + GDP + Phosphoenolpyruvate  (cytosol)
   Genes: cpn:CPn0851

17. Enzyme N6-(Dihydrolipoyl)Lysine:Nad+ Oxidoreductase; Dihydrolipoyl Dehydrogenase, EC 1.8.1.4
   NAD + Dihydrolipoamide-E ⇌ NADH + H+ + Enzyme N6-(lipoyl)lysine  (cytosol)
   Genes: cpn:CPn0833

18. Itp:Oxaloacetate Carboxy-Lyase (Adding Itp; Phosphoenolpyruvate-Forming), EC 4.1.1.32
   Oxaloacetate + ITP → CO2 + Phosphoenolpyruvate + IDP  (cytosol)
   Genes: cpn:CPn0851

Genes: cpj:tpiS, salx:SALLE_v1c03860, cpn:CPn0306, cpj:pgi, cpj:pyk, cpj:pgmA, cpn:CPn0679, cpa:CP_1071, cpn:CPn0304, cpn:CPn0305, cpn:CPn0281, cpn:CPn0833, cpn:CPn0624, cpn:CPn0208, cpn:CPn0851